One subsystem of Escherichia_coli_iCH360_primary_catalysis_only (marco-corrao/iCH360_paper), a genome-scale metabolic model of Escherichia coli: 8 reactions and 8 genes.
The model file names no subsystems; reactions are grouped by the subsystem or pathway that their identifiers have in BiGG, VMH, KEGG or MetaCyc, so a group may be only a fragment of its pathway.

- D-Glucose 6-phosphate + Nicotinamide adenine dinucleotide phosphate ⇌ 6-phospho-D-glucono-1,5-lactone + H+ + Nicotinamide adenine dinucleotide phosphate - reduced in the cytosol. Glucose 6-phosphate dehydrogenase (EC 1.1.1.363, 1.1.1.49), encoded by zwf [b1852].
- 6-phospho-D-glucono-1,5-lactone + H2O → 6-Phospho-D-gluconate + H+ in the cytosol. 6-phosphogluconolactonase (EC 3.1.1.31), encoded by pgl [b0767].
- 6-Phospho-D-gluconate + Nicotinamide adenine dinucleotide phosphate → CO2 + Nicotinamide adenine dinucleotide phosphate - reduced + D-Ribulose 5-phosphate in the cytosol. Phosphogluconate dehydrogenase (EC 1.1.1.44, 1.1.1.351), encoded by gnd [b2029].
- D-Ribulose 5-phosphate ⇌ D-Xylulose 5-phosphate in the cytosol. Ribulose 5-phosphate 3-epimerase (EC 5.1.3.1), encoded by rpe [b3386].
- Alpha-D-Ribose 5-phosphate + D-Xylulose 5-phosphate ⇌ Glyceraldehyde 3-phosphate + Sedoheptulose 7-phosphate in the cytosol. Transketolase (EC 2.2.1.1), encoded by tktA [b2935].
- Glyceraldehyde 3-phosphate + Sedoheptulose 7-phosphate ⇌ D-Erythrose 4-phosphate + D-Fructose 6-phosphate in the cytosol. Transaldolase (EC 2.2.1.2), encoded by talA [b2464] or talB [b0008].
- D-Erythrose 4-phosphate + D-Xylulose 5-phosphate ⇌ D-Fructose 6-phosphate + Glyceraldehyde 3-phosphate in the cytosol. Transketolase (EC 2.2.1.1), encoded by tktA [b2935].
- Alpha-D-Ribose 5-phosphate ⇌ D-Ribulose 5-phosphate in the cytosol. Ribose-5-phosphate isomerase (EC 5.3.1.6), encoded by rpiA [b2914].

Subsystem: Pentose phosphate pathway